Path2Models BMID000000141694: Pantothenate and CoA biosynthesis
Organism: Methanoplanus petrolearius (strain DSM 11571 / OCM 486 / SEBR 4847)
14 reactions and 20 genes.
The model assigns no subsystems; reactions are grouped by the KEGG pathway of their KEGG reaction, so a group may be only a fragment of its pathway. Arrows are two-way because the pipeline did not curate directions.

1. pyruvate:pyruvate acetaldehydetransferase (decarboxylating) (MNXR392_i), EC 2.2.1.6, 4.1.3.18
   H(+) + 2 pyruvate ⇌ CO(2) + 2-acetyllactate  (intracellular)
   Genes: ilvB or ilvN or MPET_RS06955 or MetaCyc_GHOF_422_MONOMER or MetaCyc_GHOF_421_MONOMER

2. 2,3-Dihydroxy-3-methylbutanoate:NADP+ oxidoreductase (isomerizing) (MNXR3145_i), EC 1.1.1.86
   H(+) + 2-acetyllactate + NADPH ⇌ NADP(+) + 2,3-dihydroxy-3-methylbutanoate  (intracellular)
   Genes: ilvC or MetaCyc_GHOF_419_MONOMER

3. 2,3-Dihydroxy-3-methylbutanoate hydro-lyase (MNXR1535_i), EC 4.2.1.9
   2,3-dihydroxy-3-methylbutanoate ⇌ H2O + 3-methyl-2-oxobutanoate  (intracellular)
   Genes: ilvD or MetaCyc_GHOF_431_MONOMER

4. L-Valine:2-oxoglutarate aminotransferase (MNXR32586_i), EC 2.6.1.42, 2.6.1.6
   3-methyl-2-oxobutanoate + L-glutamate ⇌ L-valine zwitterion + 2-oxoglutarate  (intracellular)
   Genes: ilvE or MetaCyc_GHOF_1029_MONOMER

5. (R)-Pantoate:NADP+ 2-oxidoreductase (MNXR1788_i), EC 1.1.1.169
   H(+) + NADPH + 2-dehydropantoate ⇌ NADP(+) + (R)-pantoate  (intracellular)
   Genes: MPET_RS09715 or MetaCyc_GHOF_1963_MONOMER

6. ATP:(R)-pantoate 4-phosphotransferase (MNXR9106_i), EC 2.7.1.169
   H(+) + (R)-4-phosphonatopantoate + ADP ⇌ ATP + (R)-pantoate  (intracellular)
   Genes: MPET_RS05050

7. N-[(R)-4'-Phosphopantothenoyl]-L-cysteine carboxy-lyase (MNXR4382_i), EC 4.1.1.36
   H(+) + N-[(R)-4-phosphonatopantothenoyl]-L-cysteinate ⇌ CO(2) + D-pantetheine 4'-phosphate  (intracellular)
   Genes: coaBC or MetaCyc_GHOF_1010_MONOMER

8. L-aspartate 1-carboxy-lyase (beta-alanine-forming) (MNXR855_i), EC 4.1.1.11, 4.1.1.15
   H(+) + L-aspartate(1-) ⇌ CO(2) + beta-alanine zwitterion  (intracellular)
   Genes: gad

9. (R)-4-phosphopantoate:beta-alanine ligase (AMP-forming) (MNXR9115_i), EC 6.3.2.36
   H(+) + diphosphate(3-) + AMP + (R)-4'-phosphopantothenate ⇌ beta-alanine zwitterion + (R)-4-phosphonatopantoate + ATP  (intracellular)
   Genes: MPET_RS05055

10. ATP:pantetheine-4'-phosphate adenylyltransferase (MNXR4514_i), EC 2.7.7.3
   H(+) + ATP + D-pantetheine 4'-phosphate ⇌ diphosphate(3-) + 3'-dephospho-CoA(2-)  (intracellular)
   Genes: MPET_RS04750 or MetaCyc_GHOF_953_MONOMER

11. Dephospho-CoA nucleotidohydrolase (MNXR1773_i), EC 3.6.1.9
   H2O + 3'-dephospho-CoA(2-) ⇌ 2 H(+) + AMP + D-pantetheine 4'-phosphate  (intracellular)
   Genes: MPET_RS04750

12. ATP:dephospho-CoA 3'-phosphotransferase (MNXR1772_i), EC 2.7.1.24
   H(+) + CoA + ADP ⇌ ATP + 3'-dephospho-CoA(2-)  (intracellular)
   Genes: MetaCyc_GHOF_953_MONOMER

13. (R)-4'-Phosphopantothenate:L-cysteine ligase (MNXR4401_i), EC 6.3.2.5
   H(+) + diphosphate(3-) + AMP + N-[(R)-4-phosphonatopantothenoyl]-L-cysteinate ⇌ ATP + (R)-4'-phosphopantothenate + L-cysteine zwitterion  (intracellular)
   Genes: coaBC

14. (R)-4'-Phosphopantothenate:L-cysteine ligase (MNXR4400_i), EC 6.3.2.5
   (R)-4'-phosphopantothenate + L-cysteine zwitterion + CTP(3-) ⇌ H(+) + diphosphate(3-) + CMP + N-[(R)-4-phosphonatopantothenoyl]-L-cysteinate  (intracellular)
   Genes: coaBC or MetaCyc_GHOF_1010_MONOMER